A KEGG organism pathway
Organism: Bacillus freudenreichii (Prokaryotes > Bacteria > Bacilli > Bacillus)
Genes are placed on KEGG's reference pathway by orthology. The organism may not use every step.

Reaction sequence 1:
1. Pyruvate => (S)-2-Acetolactate. (S)-2-Acetolactate + CO2 <=> 2 Pyruvate (R00226, EC 2.2.1.6). Catalysed by acetolactate synthase I/II/III large subunit: ilvB_1 (NCTC4823_00245), ilvG_1 (NCTC4823_00359), ilvB_2 (NCTC4823_00492), mdlC (NCTC4823_00767), ilvG_2 (NCTC4823_00844), ilvI (NCTC4823_03636); acetolactate synthase I/III small subunit: ilvH (NCTC4823_00493).
2. (S)-2-Acetolactate <=> 3-Hydroxy-3-methyl-2-oxobutanoic acid (R05071, EC 1.1.1.86). Catalysed by ketol-acid reductoisomerase: ilvC (NCTC4823_00494).
3. 3-Hydroxy-3-methyl-2-oxobutanoic acid => (R)-2,3-Dihydroxy-3-methylbutanoate. (R)-2,3-Dihydroxy-3-methylbutanoate + NADP+ <=> 3-Hydroxy-3-methyl-2-oxobutanoic acid + NADPH + H+ (R04440, EC 1.1.1.86). Catalysed by ketol-acid reductoisomerase: ilvC.
- Alternative to steps 2-3: (S)-2-Acetolactate => (R)-2,3-Dihydroxy-3-methylbutanoate. (R)-2,3-Dihydroxy-3-methylbutanoate + NADP+ <=> (S)-2-Acetolactate + NADPH + H+ (R04439, EC 1.1.1.86). Catalysed by ketol-acid reductoisomerase: ilvC.
4. (R)-2,3-Dihydroxy-3-methylbutanoate => 3-Methyl-2-oxobutanoic acid. (R)-2,3-Dihydroxy-3-methylbutanoate <=> 3-Methyl-2-oxobutanoic acid + H2O (R04441, EC 4.2.1.9). Catalysed by dihydroxy-acid dehydratase: ilvD (NCTC4823_00490).
5. 3-Methyl-2-oxobutanoic acid <=> L-Valine. L-Valine + 2-Oxoglutarate <=> 3-Methyl-2-oxobutanoic acid + L-Glutamate (R01214, EC 2.6.1.42). Catalysed by branched-chain amino acid aminotransferase: ilvE (NCTC4823_00489), ilvK (NCTC4823_02240).
6. New starting compound: 2-Oxobutanoate => (S)-2-Aceto-2-hydroxybutanoate. Pyruvate + 2-Oxobutanoate <=> (S)-2-Aceto-2-hydroxybutanoate + CO2 (R08648, EC 2.2.1.6). Catalysed by acetolactate synthase I/II/III large subunit: ilvB_1, ilvG_1, ilvB_2, mdlC, ilvG_2, ilvI; acetolactate synthase I/III small subunit: ilvH.
7. (S)-2-Aceto-2-hydroxybutanoate <=> (R)-3-Hydroxy-3-methyl-2-oxopentanoate (R05069, EC 1.1.1.86). Catalysed by ketol-acid reductoisomerase: ilvC.
8. (R)-3-Hydroxy-3-methyl-2-oxopentanoate => (R)-2,3-Dihydroxy-3-methylpentanoate. (R)-2,3-Dihydroxy-3-methylpentanoate + NADP+ <=> (R)-3-Hydroxy-3-methyl-2-oxopentanoate + NADPH + H+ (R05068, EC 1.1.1.86). Catalysed by ketol-acid reductoisomerase: ilvC.
9. (R)-2,3-Dihydroxy-3-methylpentanoate => (S)-3-Methyl-2-oxopentanoic acid. (R)-2,3-Dihydroxy-3-methylpentanoate <=> (S)-3-Methyl-2-oxopentanoic acid + H2O (R05070, EC 4.2.1.9). Catalysed by dihydroxy-acid dehydratase: ilvD.
10. (S)-3-Methyl-2-oxopentanoic acid <=> L-Isoleucine. L-Isoleucine + 2-Oxoglutarate <=> (S)-3-Methyl-2-oxopentanoic acid + L-Glutamate (R02199, EC 2.6.1.42). Catalysed by branched-chain amino acid aminotransferase: ilvE, ilvK.

Reaction sequence 2:
1. Oxaloacetate + Acetyl-CoA => Citrate. Citrate + CoA <=> Acetyl-CoA + H2O + Oxaloacetate (R00351, EC 2.3.3.5). Catalysed by 2-methylcitrate synthase: citZ (NCTC4823_01370).
2. Citrate => Isocitrate. Citrate <=> cis-Aconitate + H2O (R01325, EC 4.2.1.3). Catalysed by aconitate hydratase A / 2-methylisocitrate dehydratase: leuC_2 (NCTC4823_01696), citB (NCTC4823_02166). Then: Isocitrate <=> cis-Aconitate + H2O (R01900, EC 4.2.1.3). Catalysed by aconitate hydratase A / 2-methylisocitrate dehydratase: leuC_2, citB. Alternatively: Citrate <=> Isocitrate (R01324, EC 4.2.1.3). Catalysed by aconitate hydratase A / 2-methylisocitrate dehydratase: leuC_2, citB.
3. Isocitrate => 2-Oxoglutarate. Isocitrate + NADP+ <=> Oxalosuccinate + NADPH + H+ (R01899, EC 1.1.1.42). Catalysed by isocitrate dehydrogenase: icd (NCTC4823_01371). Then: Oxalosuccinate <=> 2-Oxoglutarate + CO2 (R00268, EC 1.1.1.42). Catalysed by isocitrate dehydrogenase: icd. Alternatively: Isocitrate + NADP+ <=> 2-Oxoglutarate + CO2 + NADPH + H+ (R00267, EC 1.1.1.42). Catalysed by isocitrate dehydrogenase: icd.

Reaction sequence 3:
1. L-Glutamate => N-Acetyl-L-glutamate. Acetyl-CoA + L-Glutamate <=> CoA + N-Acetyl-L-glutamate (R00259, EC 2.3.1.1). Catalysed by amino-acid N-acetyltransferase: argA (NCTC4823_03342); glutamate N-acetyltransferase / amino-acid N-acetyltransferase: oat2 (NCTC4823_03343).
2. N-Acetyl-L-glutamate => N-Acetyl-L-glutamate 5-phosphate. ATP + N-Acetyl-L-glutamate <=> ADP + N-Acetyl-L-glutamate 5-phosphate (R02649, EC 2.7.2.8). Catalysed by acetylglutamate kinase: argB (NCTC4823_02182).
3. N-Acetyl-L-glutamate 5-phosphate => N-Acetyl-L-glutamate 5-semialdehyde. N-Acetyl-L-glutamate 5-semialdehyde + Orthophosphate + NADP+ <=> N-Acetyl-L-glutamate 5-phosphate + NADPH + H+ (R03443, EC 1.2.1.38). Catalysed by N-acetyl-gamma-glutamyl-phosphate reductase: argC (NCTC4823_02181).
4. N-Acetyl-L-glutamate 5-semialdehyde => N-Acetylornithine. N-Acetylornithine + 2-Oxoglutarate <=> N-Acetyl-L-glutamate 5-semialdehyde + L-Glutamate (R02283, EC 2.6.1.11). Catalysed by acetylornithine/N-succinyldiaminopimelate aminotransferase: argD (NCTC4823_02183).
5. N-Acetylornithine => L-Ornithine. N-Acetylornithine + H2O <=> Acetate + L-Ornithine (R00669, EC 3.5.1.16). Catalysed by acetylornithine deacetylase: argE_1 (NCTC4823_00157), argE_2 (NCTC4823_00171), argE_3 (NCTC4823_00253), argE_4 (NCTC4823_00615). Alternatively: N-Acetylornithine + L-Glutamate <=> L-Ornithine + N-Acetyl-L-glutamate (R02282, EC 2.3.1.35). Catalysed by glutamate N-acetyltransferase / amino-acid N-acetyltransferase: oat2.

Reaction sequence 4:
1. 3-Methyl-2-oxobutanoic acid + Acetyl-CoA => alpha-Isopropylmalate. alpha-Isopropylmalate + CoA <=> Acetyl-CoA + 3-Methyl-2-oxobutanoic acid + H2O (R01213, EC 2.3.3.13). Catalysed by 2-isopropylmalate synthase: leuA_1 (NCTC4823_00495), leuA_2 (NCTC4823_01648).
2. alpha-Isopropylmalate => (2R,3S)-3-Isopropylmalate. alpha-Isopropylmalate <=> 2-Isopropylmaleate + H2O (R03968, EC 4.2.1.33). Catalysed by 3-isopropylmalate/(R)-2-methylmalate dehydratase large subunit: leuC_1 (NCTC4823_00497); 3-isopropylmalate/(R)-2-methylmalate dehydratase small subunit: leuD (NCTC4823_00498). Then: (2R,3S)-3-Isopropylmalate <=> 2-Isopropylmaleate + H2O (R04001, EC 4.2.1.33). Catalysed by 3-isopropylmalate/(R)-2-methylmalate dehydratase large subunit: leuC_1; 3-isopropylmalate/(R)-2-methylmalate dehydratase small subunit: leuD.
3. (2R,3S)-3-Isopropylmalate => 4-Methyl-2-oxopentanoate. (2R,3S)-3-Isopropylmalate + NAD+ <=> (2S)-2-Isopropyl-3-oxosuccinate + NADH + H+ (R04426, EC 1.1.1.85). Catalysed by 3-isopropylmalate dehydrogenase: leuB (NCTC4823_00496). Then: 4-Methyl-2-oxopentanoate + CO2 <=> (2S)-2-Isopropyl-3-oxosuccinate (R01652). Non-enzymatic.

Reaction sequence 5:
1. L-Aspartate => 4-Phospho-L-aspartate. ATP + L-Aspartate <=> ADP + 4-Phospho-L-aspartate (R00480, EC 2.7.2.4). Catalysed by aspartate kinase: lysC (NCTC4823_01428), dapG (NCTC4823_02433).
2. 4-Phospho-L-aspartate => L-Aspartate 4-semialdehyde. L-Aspartate 4-semialdehyde + Orthophosphate + NADP+ <=> 4-Phospho-L-aspartate + NADPH + H+ (R02291, EC 1.2.1.11). Catalysed by aspartate-semialdehyde dehydrogenase: asd (NCTC4823_02434).
3. L-Aspartate 4-semialdehyde => L-2,4-Diaminobutanoate. L-Glutamate + L-Aspartate 4-semialdehyde <=> 2-Oxoglutarate + L-2,4-Diaminobutanoate (R06977, EC 2.6.1.76). Catalysed by diaminobutyrate-2-oxoglutarate transaminase: ectB (NCTC4823_00262).
4. L-2,4-Diaminobutanoate => N(gamma)-Acetyldiaminobutyrate. L-2,4-Diaminobutanoate + Acetyl-CoA <=> N(gamma)-Acetyldiaminobutyrate + CoA (R06978, EC 2.3.1.178). Catalysed by L-2,4-diaminobutyric acid acetyltransferase: ectA (NCTC4823_00263).
5. N(gamma)-Acetyldiaminobutyrate => Ectoine. N(gamma)-Acetyldiaminobutyrate <=> H2O + Ectoine (R06979, EC 4.2.1.108). Catalysed by L-ectoine synthase: ectC (NCTC4823_00261).

Reaction sequence 6 (genes listed for only part of it):
1. Pyruvate => (R)-2-Methylmalate. Reaction R07399. No gene is listed for this step.
2. (R)-2-Methylmalate => 2-Methylmaleate. (R)-2-Methylmalate <=> 2-Methylmaleate + H2O (R03896, EC 4.2.1.35). Catalysed by 3-isopropylmalate/(R)-2-methylmalate dehydratase large subunit: leuC_1; 3-isopropylmalate/(R)-2-methylmalate dehydratase small subunit: leuD.
3. 2-Methylmaleate => D-erythro-3-Methylmalate. 2-Methylmaleate + H2O <=> D-erythro-3-Methylmalate (R03898, EC 4.2.1.35). Catalysed by 3-isopropylmalate/(R)-2-methylmalate dehydratase large subunit: leuC_1; 3-isopropylmalate/(R)-2-methylmalate dehydratase small subunit: leuD.
4. D-erythro-3-Methylmalate => 2-Oxobutanoate. 2-Oxobutanoate + CO2 + NADH + H+ <=> D-erythro-3-Methylmalate + NAD+ (R00994, EC 1.1.1.85). Catalysed by 3-isopropylmalate dehydrogenase: leuB.

Further reactions:
- Links 2-Oxoglutarate + L-Phenylalanine and L-Glutamate + Phenylpyruvate. L-Phenylalanine + 2-Oxoglutarate <=> Phenylpyruvate + L-Glutamate (R00694, EC 2.6.1.1). Catalysed by aspartate aminotransferase: aspB_2 (NCTC4823_02057).
- Links 2-Oxoglutarate + L-Tyrosine and L-Glutamate + 3-(4-Hydroxyphenyl)pyruvate. L-Tyrosine + 2-Oxoglutarate <=> 3-(4-Hydroxyphenyl)pyruvate + L-Glutamate (R00734, EC 2.6.1.1). Catalysed by aspartate aminotransferase: aspB_2.
- 2-Oxoglutarate => Succinyl-CoA. 2 Reduced ferredoxin + Succinyl-CoA + CO2 + 2 H+ <=> 2 Oxidized ferredoxin + 2-Oxoglutarate + CoA (R01197, EC 1.2.7.11, 1.2.7.3). Catalysed by 2-oxoglutarate/2-oxoacid ferredoxin oxidoreductase subunit alpha: porA (NCTC4823_00585); 2-oxoglutarate/2-oxoacid ferredoxin oxidoreductase subunit beta: porB (NCTC4823_00586).
- 2-Oxoglutarate => Succinyl-CoA. 2-Oxoglutarate + CoA + NAD+ <=> Succinyl-CoA + CO2 + NADH + H+ (R08549, EC 1.2.1.105). Catalysed by 2-oxoglutarate dehydrogenase E1 component: odhA (NCTC4823_02310); dihydrolipoyl dehydrogenase: bfmbC (NCTC4823_01911), pdhD (NCTC4823_02635); 2-oxoglutarate dehydrogenase E2 component (dihydrolipoamide succinyltransferase): odhB (NCTC4823_02309).
- 2-Oxoadipate => Glutaryl-CoA. 2-Oxoadipate + CoA + NAD+ <=> Glutaryl-CoA + CO2 + NADH + H+ (R01933, EC 1.2.1.-). Catalysed by dihydrolipoyl dehydrogenase: bfmbC, pdhD; 2-oxoglutarate dehydrogenase E2 component (dihydrolipoamide succinyltransferase): odhB.
- Pyruvate => Acetyl-CoA. Pyruvate + CoA + NAD+ <=> Acetyl-CoA + CO2 + NADH + H+ (R00209, EC 1.2.1.104). Catalysed by pyruvate dehydrogenase E1 component subunit alpha: pdhA_1 (NCTC4823_02638); pyruvate dehydrogenase E1 component subunit beta: pdhB_1 (NCTC4823_02637); dihydrolipoyl dehydrogenase: bfmbC, pdhD; pyruvate dehydrogenase E2 component (dihydrolipoyllysine-residue acetyltransferase): pdhC_2 (NCTC4823_02636), acoC (NCTC4823_02922), pdhC_4 (NCTC4823_03625).
- Pyruvate => Acetyl-CoA. 2 Reduced ferredoxin + Acetyl-CoA + CO2 + 2 H+ <=> 2 Oxidized ferredoxin + Pyruvate + CoA (R01196, EC 1.2.7.11). Catalysed by 2-oxoglutarate/2-oxoacid ferredoxin oxidoreductase subunit alpha: porA; 2-oxoglutarate/2-oxoacid ferredoxin oxidoreductase subunit beta: porB.
- 3-Methyl-2-oxobutanoic acid => 2-Methylpropanoyl-CoA. 3-Methyl-2-oxobutanoic acid + CoA + NAD+ <=> 2-Methylpropanoyl-CoA + CO2 + NADH + H+ (R01210, EC 1.2.1.25). Catalysed by 2-oxoisovalerate dehydrogenase E1 component subunit alpha: bfmbAa (NCTC4823_01912), pdhA_2 (NCTC4823_02903), pdhA_3 (NCTC4823_03403); 2-oxoisovalerate dehydrogenase E1 component subunit beta: bkdAB (NCTC4823_01913), pdhB_2 (NCTC4823_02902), pdhB_3 (NCTC4823_03402); dihydrolipoyl dehydrogenase: bfmbC, pdhD; 2-oxoisovalerate dehydrogenase E2 component (dihydrolipoyl transacylase): pdhC_1 (NCTC4823_01914), pdhC_3 (NCTC4823_03401).
- 2-Oxobutanoate <=> (S)-2-Aminobutanoate. (S)-2-Aminobutanoate + 2-Oxoglutarate <=> 2-Oxobutanoate + L-Glutamate (R10991, EC 2.6.1.42). Catalysed by branched-chain amino acid aminotransferase: ilvE, ilvK.
- (S)-3-Methyl-2-oxopentanoic acid => (S)-2-Methylbutanoyl-CoA. (S)-3-Methyl-2-oxopentanoic acid + CoA + NAD+ <=> (S)-2-Methylbutanoyl-CoA + CO2 + NADH + H+ (R03171, EC 1.2.1.25). Catalysed by 2-oxoisovalerate dehydrogenase E1 component subunit alpha: bfmbAa, pdhA_2, pdhA_3; 2-oxoisovalerate dehydrogenase E1 component subunit beta: bkdAB, pdhB_2, pdhB_3; dihydrolipoyl dehydrogenase: bfmbC, pdhD; 2-oxoisovalerate dehydrogenase E2 component (dihydrolipoyl transacylase): pdhC_1, pdhC_3.
- Oxaloacetate <=> L-Aspartate. L-Aspartate + 2-Oxoglutarate <=> Oxaloacetate + L-Glutamate (R00355, EC 2.6.1.1). Catalysed by aspartate aminotransferase: aspB_2.
- alpha-Isopropylmalate => (2R,3S)-3-Isopropylmalate. (2R,3S)-3-Isopropylmalate <=> alpha-Isopropylmalate (R10170, EC 4.2.1.33). Catalysed by 3-isopropylmalate/(R)-2-methylmalate dehydratase large subunit: leuC_1; 3-isopropylmalate/(R)-2-methylmalate dehydratase small subunit: leuD.
- (2R,3S)-3-Isopropylmalate => 4-Methyl-2-oxopentanoate. (2R,3S)-3-Isopropylmalate + NAD+ <=> 4-Methyl-2-oxopentanoate + CO2 + NADH + H+ (R10052, EC 1.1.1.85). Catalysed by 3-isopropylmalate dehydrogenase: leuB.
- 4-Methyl-2-oxopentanoate <=> L-Leucine. L-Leucine + 2-Oxoglutarate <=> 4-Methyl-2-oxopentanoate + L-Glutamate (R01090, EC 2.6.1.42). Catalysed by branched-chain amino acid aminotransferase: ilvE, ilvK.
- 4-Methyl-2-oxopentanoate => 3-Methylbutanoyl-CoA. 4-Methyl-2-oxopentanoate + CoA + NAD+ <=> 3-Methylbutanoyl-CoA + CO2 + NADH + H+ (R01651, EC 1.2.1.25). Catalysed by 2-oxoisovalerate dehydrogenase E1 component subunit alpha: bfmbAa, pdhA_2, pdhA_3; 2-oxoisovalerate dehydrogenase E1 component subunit beta: bkdAB, pdhB_2, pdhB_3; dihydrolipoyl dehydrogenase: bfmbC, pdhD; 2-oxoisovalerate dehydrogenase E2 component (dihydrolipoyl transacylase): pdhC_1, pdhC_3.
- 2-(2'-Methylthio)ethylmalic acid <=> 3-(2'-Methylthio)ethylmalic acid (R08620, EC 4.2.1.170). Catalysed by 3-isopropylmalate/(R)-2-methylmalate dehydratase large subunit: leuC_1.
- Links 2-Oxo-5-methylthiopentanoic acid and Homomethionine. 2-Oxo-5-methylthiopentanoic acid + L-Amino acid <=> Homomethionine + 2-Oxo acid (R08622, EC 2.6.1.-). Catalysed by branched-chain amino acid aminotransferase: ilvE, ilvK.
- 2-(3'-Methylthio)propylmalic acid <=> 3-(3'-Methylthio)propylmalic acid (R08624, EC 4.2.1.170). Catalysed by 3-isopropylmalate/(R)-2-methylmalate dehydratase large subunit: leuC_1.
- Links 2-Oxo-6-methylthiohexanoic acid and Dihomomethionine. 2-Oxo-6-methylthiohexanoic acid + L-Amino acid <=> Dihomomethionine + 2-Oxo acid (R08626, EC 2.6.1.-). Catalysed by branched-chain amino acid aminotransferase: ilvE, ilvK.
- 2-(4'-Methylthio)butylmalic acid <=> 3-(4'-Methylthio)butylmalic acid (R08628, EC 4.2.1.170). Catalysed by 3-isopropylmalate/(R)-2-methylmalate dehydratase large subunit: leuC_1.
- 2-(5'-Methylthio)pentylmalic acid <=> 3-(5'-Methylthio)pentylmalic acid (R08634, EC 4.2.1.170). Catalysed by 3-isopropylmalate/(R)-2-methylmalate dehydratase large subunit: leuC_1.
- 2-(6'-Methylthio)hexylmalic acid <=> 3-(6'-Methylthio)hexylmalic acid (R08641, EC 4.2.1.170). Catalysed by 3-isopropylmalate/(R)-2-methylmalate dehydratase large subunit: leuC_1.
- 2-(7'-Methylthio)heptylmalic acid <=> 3-(7'-Methylthio)heptylmalic acid (R08645, EC 4.2.1.170). Catalysed by 3-isopropylmalate/(R)-2-methylmalate dehydratase large subunit: leuC_1.

The pathway described above: 2-Oxocarboxylic acid metabolism - Bacillus freudenreichii
KEGG pathway bfd01210
Class: Pathway map

2-Oxocarboxylic acids, also called 2-oxo acids and alpha-keto acids, are the most elementary set of metabolites that includes pyruvate (2-oxopropanoate), 2-oxobutanoate, oxaloacetate (2-oxosuccinate) and 2-oxoglutarate. This diagram illustrates the architecture of chain extension and modification reaction modules for 2-oxocarboxylic acids. The chain extension module RM001 is a tricarboxylic pathway where acetyl-CoA derived carbon is used to extend the chain length by one. The chain modification modules RM002 (including RM032) and RM033, together with a reductive amination step (RC00006 or RC00036), generate basic and branched-chain amino acids, respectively. The modification module RM030 is used in the biosynthesis of glucosinolates, a class of plant secondary metabolites, for conversion to oxime followed by addition of thio-glucose moiety. Furthermore, the chain extension from 2-oxoadipate to 2-oxosuberate is followed by coenzyme B biosynthesis in methonogenic archaea.

Modules complete in this genome:
- Valine/isoleucine biosynthesis, pyruvate => valine / 2-oxobutanoate => isoleucine (M00019)
- Ornithine biosynthesis, glutamate => ornithine (M00028)
- Ectoine biosynthesis, aspartate => ectoine (M00033)
- Citrate cycle, first carbon oxidation, oxaloacetate => 2-oxoglutarate (M00010)
- Citrate cycle, second carbon oxidation, 2-oxoglutarate => oxaloacetate (M00011)
- Leucine biosynthesis, 2-oxoisovalerate => 2-oxoisocaproate (M00432)
- Pyruvate oxidation, pyruvate => acetyl-CoA (M00307)
